Model Exported from COBRA Toolbox (Rimmi-K/chkn26): Steroid biosynthesis
Organism: an organism or community that the file does not name
13 reactions and 7 genes.

1. episterol,ferrocytochrome b5:oxygen oxidoreductase 5,6-dehydrogenating, EC 1.14.19.20
   2 H+ + O2 + Episterol + 2 Ferrocytochrome b5 <=> 2 H2O + 5-dehydroepisterol + 2 Ferricytochrome b5  (unknownCompartment8)
   Genes: 100857756

2. delta7-avenasterol,ferrocytochrome b5:oxygen oxidoreductase 5,6-dehydrogenating, EC 1.14.19.20
   2 H+ + O2 + 2 Ferrocytochrome b5 + Delta7-avenasterol <=> 2 H2O + 2 Ferricytochrome b5 + 5-Dehydroavenasterol  (unknownCompartment8)
   Genes: 100857756

3. rxn07318
   5-Dehydroavenasterol <=> delta5-Avenasterol  (unknownCompartment8)
   Genes: 422982

4. rxn07319
   H+ + NADPH + delta5-Avenasterol <=> NADP+ + beta-Sitosterol  (unknownCompartment8)
   Genes: 424661

5. rxn07323
   5-Dehydroavenasterol <=> 24-methylenecholesterol  (unknownCompartment8)
   Genes: 422982

6. rxn07324
   H+ + NADPH + 24-methylenecholesterol <=> NADP+ + Campesterol  (unknownCompartment8)
   Genes: 424661

7. R11096
   H+ + NADPH + 24-methylenecholesterol <=> NADP+ + 24-epi-Campesterol  (unknownCompartment8)
   Genes: 424661

8. EC:3.1.1.13
   H2O + Cholesterol-ester-palm => H+ + cholesterol + Hexadecanoate (n-C16:0)  (unknownCompartment4)
   Genes: 423789 or 428958 or 417165

9. EC:3.1.1.13
   H2O + Cholesterol-ester-stea => cholesterol + stearidonic acid C18:4, n-3  (unknownCompartment4)
   Genes: 423789 or 428958 or 417165

10. EC:3.1.1.13
   H2O + Cholesterol-ester-ol => H+ + cholesterol + octadecenoate (n-C18:1)  (unknownCompartment4)
   Genes: 423789 or 428958 or 417165

11. EC:3.1.1.13
   H2O + Cholesterol-ester-arach => H+ + cholesterol + arachidonate  (unknownCompartment4)
   Genes: 423789 or 428958 or 417165 Closed in the default model.

12. sterol O-acyltransferase (acyl-Coenzyme A: cholesterol acyltransferase) 1, EC 2.3.1.26
   cholesterol + R group 2 Coenzyme A => CoA + cholesterol ester  (unknownCompartment8)
   Genes: 424424

13. EC:3.1.1.13
   H2O + Cholesterol-ester-lin => H+ + cholesterol + linoleate  (unknownCompartment4)
   Genes: 423789 or 428958 or 417165